A KEGG organism pathway
Organism: Xylella fastidiosa 9a5c (Prokaryotes > Bacteria > other Gammaproteobacteria > Xylella)
The steps and any description are KEGG's general ones. This genome's genes are matched to them by orthology.

Genes
XF_1172: preprotein translocase SecY subunit [K03076]
XF_2639: preprotein translocase subunit [K03073]
XF_0304: protein-export membrane protein [K03075]
XF_0225: protein-export membrane protein [K03072]
XF_0226: protein-export membrane protein [K03074]
XF_0224: preprotein translocase YajC subunit [K03210]
XF_2780: 60kDa inner-membrane protein [K03217]
XF_0806: preprotein translocase SecA subunit [K03070; EC 7.4.2.8]
XF_1801: protein-export protein [K03071]
XF_0073: signal recognition particle protein [K03106; EC 3.6.5.4]
XF_1910: cell division protein [K03110]
XF_0564: conserved hypothetical protein [K03116]
XF_0563: hypothetical protein [K03117]
XF_0562: sec-independent protein translocase [K03118]
XF_2244: signal peptidase I [K03100; EC 3.4.21.89]
XF_2417: lipoprotein signal peptidase [K03101; EC 3.4.23.36]

This pathway is Protein export - Xylella fastidiosa 9a5c.
KEGG pathway xfa03060
Class: Genetic Information Processing > Folding, sorting and degradation
